# Pentose phosphate pathway - Vibrio parahaemolyticus O1:Kuk FDA_R31
KEGG pathway vpf00030
Organism: Vibrio parahaemolyticus O1:Kuk FDA_R31 (Prokaryotes > Bacteria > other Gammaproteobacteria > Vibrio)
Derived from the reference map by orthology, which does not show that the pathway is active here.
Class: Metabolism > Carbohydrate metabolism

[Pentose phosphate pathway (Pentose phosphate cycle) (module M00004, complete in this genome)]
1) beta-D-Glucose 6-phosphate => D-Glucono-1,5-lactone 6-phosphate. beta-D-Glucose 6-phosphate + NADP+ <=> D-Glucono-1,5-lactone 6-phosphate + NADPH + H+ (R02736, EC 1.1.1.363, 1.1.1.49). Catalysed by glucose-6-phosphate 1-dehydrogenase: M634_08945. Alternatively: beta-D-Glucose 6-phosphate + NAD+ <=> D-Glucono-1,5-lactone 6-phosphate + NADH + H+ (R10907, EC 1.1.1.363). Catalysed by glucose-6-phosphate 1-dehydrogenase: M634_08945.
2) D-Glucono-1,5-lactone 6-phosphate => 6-Phospho-D-gluconate. D-Glucono-1,5-lactone 6-phosphate + H2O <=> 6-Phospho-D-gluconate (R02035, EC 3.1.1.31). Catalysed by 6-phosphogluconolactonase: M634_08950.
3) 6-Phospho-D-gluconate => D-Ribulose 5-phosphate. 6-Phospho-D-gluconate + NADP+ <=> D-Ribulose 5-phosphate + CO2 + NADPH + H+ (R01528, EC 1.1.1.44). Catalysed by 6-phosphogluconate dehydrogenase: M634_08955. Alternatively: 6-Phospho-D-gluconate + NAD+ <=> D-Ribulose 5-phosphate + CO2 + NADH + H+ (R10221, EC 1.1.1.343). Catalysed by 6-phosphogluconate dehydrogenase: M634_08955.
4) D-Ribulose 5-phosphate <=> D-Xylulose 5-phosphate (R01529, EC 5.1.3.1). Catalysed by ribulose-phosphate 3-epimerase: M634_00185.
5) From the product of step 3: D-Ribulose 5-phosphate <=> D-Ribose 5-phosphate. D-Ribose 5-phosphate <=> D-Ribulose 5-phosphate (R01056, EC 5.3.1.6). Catalysed by ribose 5-phosphate isomerase A: M634_15370.
6) D-Ribose 5-phosphate + D-Xylulose 5-phosphate <=> Sedoheptulose 7-phosphate + D-Glyceraldehyde 3-phosphate. Sedoheptulose 7-phosphate + D-Glyceraldehyde 3-phosphate <=> D-Ribose 5-phosphate + D-Xylulose 5-phosphate (R01641, EC 2.2.1.1). Catalysed by transketolase: M634_15435, M634_20650.
7) Sedoheptulose 7-phosphate + D-Glyceraldehyde 3-phosphate <=> D-Erythrose 4-phosphate + D-Fructose 6-phosphate (R08575, EC 2.2.1.2). Catalysed by transaldolase: M634_20655.
8) D-Erythrose 4-phosphate + D-Xylulose 5-phosphate <=> D-Fructose 6-phosphate + D-Glyceraldehyde 3-phosphate. D-Fructose 6-phosphate + D-Glyceraldehyde 3-phosphate <=> D-Erythrose 4-phosphate + D-Xylulose 5-phosphate (R01067, EC 2.2.1.1). Catalysed by transketolase: M634_15435, M634_20650.
9) D-Fructose 6-phosphate <=> alpha-D-Glucose 6-phosphate. alpha-D-Glucose 6-phosphate <=> D-Fructose 6-phosphate (R13199, EC 5.3.1.9). Catalysed by glucose-6-phosphate isomerase: pgi (M634_00130).
10) alpha-D-Glucose 6-phosphate <=> beta-D-Glucose 6-phosphate (R02739, EC 5.3.1.9). Catalysed by glucose-6-phosphate isomerase: pgi.

[Entner-Doudoroff pathway, glucose-6P => glyceraldehyde-3P + pyruvate (module M00008, complete in this genome)]
1) beta-D-Glucose 6-phosphate => D-Glucono-1,5-lactone 6-phosphate. Reaction R02736 (M634_08945), as in step 1 of module M00004.
2) D-Glucono-1,5-lactone 6-phosphate => 6-Phospho-D-gluconate. Reaction R02035 (M634_08950), as in step 2 of module M00004.
3) 6-Phospho-D-gluconate => 2-Dehydro-3-deoxy-6-phospho-D-gluconate. 6-Phospho-D-gluconate <=> 2-Dehydro-3-deoxy-6-phospho-D-gluconate + H2O (R02036, EC 4.2.1.12). Catalysed by phosphogluconate dehydratase: M634_02315.
4) 2-Dehydro-3-deoxy-6-phospho-D-gluconate <=> D-Glyceraldehyde 3-phosphate + Pyruvate (R05605, EC 4.1.2.14). Catalysed by 2-dehydro-3-deoxyphosphogluconate aldolase / (4S)-4-hydroxy-2-oxoglutarate aldolase: M634_02330, M634_17990.

[Formaldehyde assimilation, ribulose monophosphate pathway (module M00345, partly present)]
1) D-Ribulose 5-phosphate + Formaldehyde <=> D-arabino-Hex-3-ulose 6-phosphate. Reaction R05338. No gene is listed for this step.
2) D-arabino-Hex-3-ulose 6-phosphate <=> D-Fructose 6-phosphate. Reaction R05339. No gene is listed for this step.
3) D-Fructose 6-phosphate => D-Fructose 1,6-bisphosphate. ATP + D-Fructose 6-phosphate <=> ADP + D-Fructose 1,6-bisphosphate (R00756, EC 2.7.1.11). Catalysed by 6-phosphofructokinase 1: M634_00790.
4) D-Fructose 1,6-bisphosphate <=> D-Glyceraldehyde 3-phosphate. D-Fructose 1,6-bisphosphate <=> Glycerone phosphate + D-Glyceraldehyde 3-phosphate (R01068, EC 4.1.2.13). Catalysed by fructose-bisphosphate aldolase, class II: M634_15410.

[Further reactions]
D-Ribose 5-phosphate <=> 5-Phospho-alpha-D-ribose 1-diphosphate. ATP + D-Ribose 5-phosphate <=> AMP + 5-Phospho-alpha-D-ribose 1-diphosphate (R01049, EC 2.7.6.1). Catalysed by ribose-phosphate pyrophosphokinase: M634_05705.
2-Dehydro-3-deoxy-D-gluconate => 2-Dehydro-3-deoxy-6-phospho-D-gluconate. ATP + 2-Dehydro-3-deoxy-D-gluconate <=> ADP + 2-Dehydro-3-deoxy-6-phospho-D-gluconate (R01541, EC 2.7.1.45). Catalysed by 2-dehydro-3-deoxygluconokinase: M634_17985.
D-Fructose 1,6-bisphosphate => D-Fructose 6-phosphate. D-Fructose 1,6-bisphosphate + H2O <=> D-Fructose 6-phosphate + Orthophosphate (R00762, EC 3.1.3.11). Catalysed by fructose-1,6-bisphosphatase II: M634_03220; fructose-1,6-bisphosphatase I: M634_03550.
alpha-D-Glucose 6-phosphate <=> beta-D-Fructose 6-phosphate (R02740, EC 5.3.1.9). Catalysed by glucose-6-phosphate isomerase: pgi.
D-Gluconic acid => 6-Phospho-D-gluconate. ATP + D-Gluconic acid <=> ADP + 6-Phospho-D-gluconate (R01737, EC 2.7.1.12). Catalysed by gluconokinase: idnK (M634_02320).
D-Ribose <=> D-Ribose 5-phosphate. ATP + D-Ribose <=> ADP + D-Ribose 5-phosphate (R01051, EC 2.7.1.15). Catalysed by ribokinase: M634_21125.
alpha-D-Ribose 1-phosphate <=> D-Ribose 5-phosphate (R01057, EC 5.4.2.2, 5.4.2.7). Catalysed by phosphoglucomutase: M634_06205; phosphopentomutase: M634_14545.
2-Deoxy-D-ribose 1-phosphate <=> 2-Deoxy-D-ribose 5-phosphate (R02749, EC 5.4.2.7). Catalysed by phosphopentomutase: M634_14545.
2-Deoxy-D-ribose 5-phosphate <=> D-Glyceraldehyde 3-phosphate. 2-Deoxy-D-ribose 5-phosphate <=> D-Glyceraldehyde 3-phosphate + Acetaldehyde (R01066, EC 4.1.2.4). Catalysed by deoxyribose-phosphate aldolase: M634_14555.
Deoxyribose <=> 2-Deoxy-D-ribose 5-phosphate. 2-Deoxy-D-ribose 5-phosphate + ADP <=> Deoxyribose + ATP (R02750, EC 2.7.1.15). Catalysed by ribokinase: M634_21125.

[Modules complete in this genome]
Glucuronate degradation, glucuronate => pyruvate + glyceraldehyde-3P (M00061)
Pentose phosphate pathway (Pentose phosphate cycle) (M00004)
PRPP biosynthesis, ribose-5P => PRPP (M00005)
Pentose phosphate pathway, oxidative phase, glucose-6P => ribulose-5P (M00006)
Pentose phosphate pathway, non-oxidative phase, fructose-6P => ribose-5P (M00007)
Entner-Doudoroff pathway, glucose-6P => glyceraldehyde-3P + pyruvate (M00008)
